EMBL GEMs Clostridium clariflavum DSM 19732: genome-scale metabolic model of Clostridium clariflavum DSM 19732
Built automatically with CarveMe from the RefSeq genome (Machado et al. 2018, PMID 30192979).

The model has 1319 reactions, 1018 metabolites and 611 genes. Metabolites by compartment: cytosol 739, periplasm 141, extracellular space 138.
The model file names no subsystems; reactions are grouped by the subsystem or pathway that their identifiers have in BiGG, VMH, KEGG or MetaCyc, so a group may be only a fragment of its pathway.

Subsystems (reactions, genes):
- Exchange and demand reactions: 140, 0
- Cell Envelope Biosynthesis: 119, 42
- Cofactor and Prosthetic Group Biosynthesis: 118, 81
- Glycerophospholipid metabolism: 103, 11
- Transport, Inner Membrane: 88, 25
- Nucleotide Salvage Pathway: 79, 51
- Alternate Carbon Metabolism: 72, 62
- Transport, Outer Membrane Porin: 57, 1
- Transport: 51, 61
- Inorganic Ion Transport and Metabolism: 31, 18
- Membrane Lipid Metabolism: 29, 8
- Arginine and proline metabolism: 26, 21
- Tyrosine, Tryptophan, and Phenylalanine Metabolism: 24, 37
- Purine and Pyrimidine Biosynthesis: 22, 22
- Transport, extracellular: 21, 5
- Reactions with no subsystem: 18, 24
- Murein Recycling: 17, 10
- Glycolysis / Gluconeogenesis: 17, 27
- Methionine Metabolism: 16, 9
- Valine, leucine, and isoleucine metabolism: 14, 13
- Amino acids and related molecules: 13, 12
- Murein Biosynthesis: 12, 4
- Cysteine Metabolism: 12, 14
- Threonine and Lysine Metabolism: 12, 13
- Transport, Outer Membrane: 11, 1
- Amino Acid Metabolism: 11, 10
- Pyruvate metabolism: 9, 11
- Histidine metabolism: 9, 11
- Membrane Metabolism: 9, 2
- Glycine and Serine Metabolism: 8, 6
- Alanine and Aspartate Metabolism: 8, 12
- Citric Acid Cycle: 7, 7
- Pentose phosphate pathway: 7, 10
- Energy Metabolism: 6, 7
- Folate Metabolism: 6, 5
- Xylan Metabolism: 6, 5
- Vitamins and Cofactor Biosynthesis: 6, 3
- Oxidative Phosphorylation: 5, 3
- Glucan Metabolism: 5, 4
- Galactose metabolism: 4, 1
- Nucleotide Metabolism: 4, 4
- Methylglyoxal Metabolism: 4, 6
- Pyrimidine metabolism: 4, 4
- Fatty acid activation: 4, 4
- Anaplerotic Reactions: 4, 3
- Lysine biosynthesis: 3, 2
- Fatty Acid Metabolism: 3, 0
- Glutamate metabolism: 3, 5
- Nitrogen metabolism: 3, 1
- PHAs Metabolism: 2, 0
- Propanoate metabolism: 2, 1
- Glycerolipid metabolism: 2, 3
- Tryptophan metabolism: 2, 3
- Carbohydrates and related molecules: 2, 1
- Aromatic Compound degradation: 2, 0
- Cellulose Metabolism: 2, 2
- cyanophycin metabolism: 2, 2
- Folate biosynthesis: 2, 3
- Riboflavin metabolism: 2, 2
- Putative Transporters: 2, 0
- Central Metabolism: 2, 1
- Laminarine Metabolism: 2, 3
- NAD Metabolism: 2, 2
- Biomass and maintenance functions: 2, 4
- Glycine, serine, alanine, and threonine metabolism: 2, 2
- Nucleotides: 1, 1
- Coenzymes and prosthetic groups: 1, 0
- Sulfur metabolism: 1, 1
- ATP-driven transport: 1, 3
- Starch and sucrose metabolism: 1, 2
- Alternate Carbon and Nitrogen source, Amines and Polyamines Metabolism: 1, 1
- Wood Ljungadhl Pathway: 1, 1
- Secondary transporters: 1, 0
- Fatty Acid Degradation: 1, 3
- Fatty acid synthesis: 1, 0
- Phosphate and sulfur: 1, 0
- Membrane bioenergetics: 1, 1
- Nitrite metabolism: 1, 1
- Butanoate metabolism: 1, 0
- Fructose and mannose metabolism: 1, 4
- Nicotinate and nicotinamide metabolism: 1, 1
- Purine metabolism: 1, 1
- Nitrate Reduction Pathway: 1, 0
- Photorespiration/Glyoxylate Degredation: 1, 1
- TCA cycle: 1, 2
- Nucleotides and nucleic acids: 1, 1
- Vitamin B6 metabolism: 1, 1
- Raffinose Metabolism: 1, 1
- FUM transport: 1, 0
- SUC transport: 1, 0
- Thiamine metabolism: 1, 0
- Aminosugar metabolism: 1, 2

Biomass reaction Biomass reaction: 0.000215957 10-Formyltetrahydrofolate + 0.497466 L-Alanine + 0.000215957 S-Adenosyl-L-methionine + 0.286451 L-Arginine + 0.233442 L-Asparagine + 0.233442 L-Aspartate + 52.4155 ATP + 0.00504062 Calcium + 0.00504062 Chloride + 0.000557809 Coenzyme A + 9.68419e-05 Co2+ + 0.129292 CTP + 0.000686609 Cu2+ + 0.0886878 L-Cysteine + 0.0253397 DATP + 0.0261638 DCTP + 0.0261638 DGTP + 0.0253397 DTTP + 0.000215957 Flavin adenine dinucleotide oxidized + 0.00650293 Fe2+ + 0.00756142 Fe3+ + 0.254849 L-Glutamine + 0.254849 L-Glutamate + 0.59329 Glycine + 0.208303 GTP + 47.0666 H2O + 0.0917461 L-Histidine + 0.281354 L-Isoleucine + 0.189029 Potassium + 0.436303 L-Leucine + 0.332324 L-Lysine + 0.148832 L-Methionine + 0.00840103 Magnesium + 0.000215957 5,10-Methylenetetrahydrofolate + 0.000669178 Mn2+ + 9.68419e-05 Menaquinol 8 + 0.00177318 Nicotinamide adenine dinucleotide + 0.000432883 Nicotinamide adenine dinucleotide phosphate + 0.179414 L-Phenylalanine + 0.214074 L-Proline + 0.000215957 Pyridoxal 5'-phosphate + 0.000215957 Riboflavin + 0.208977 L-Serine + 0.004201 Sulfate + 0.000215957 5,6,7,8-Tetrahydrofolate + 0.000215957 Thiamine diphosphate + 0.245675 L-Threonine + 0.0550478 L-Tryptophan + 0.133541 L-Tyrosine + 0.0968419 Undecaprenyl-diphospho-N-acetylmuramoyl-(N-acetylglucosamine)-L-ala-D-glu-meso-2,6-diaminopimeloyl-D-ala-D-ala + 0.139553 UTP + 0.409798 L-Valine + 0.000330231 Zinc => 52.2462 ADP + 52.2462 H+ + 52.242 Phosphate + 0.749462 Diphosphate